One subsystem of Escherichia_coli_O157:H7_str._Sakai_Metacyc (JunGeng/Microbiota-D3), a genome-scale metabolic model of Escherichia coli O157:H7 str. Sakai: 9 reactions and 11 genes.

reaction | equation | compartment | EC | gene rule | PMID
methenyltetrahydrofolate synthetase;5-formyltetrahydrofolate cycloligase;5,10-methenyltetrahydrofolate synthetase;5-formyltetrahydrofolate cyclo-ligase | ATP + N5-Formyl-THF-Glu-N => 5-10-METHENYL-THF-GLU-N + ADP + phosphate | system | 6.3.3.2 | fau [NP_311809.4] | -
NADP-dependent methylene tetrahydrofolate dehydrogenase;NADP+-dependent methylenetetrahydrofolate dehydrogenase;NADP-dependent methylenetetrahydrofolate dehydrogenase;5,10-methylenetetrahydrofolate:NADP+ oxidoreductase | (-)CH2H4folate + NADP+ <=> 5-10-METHENYL-THF-GLU-N + NADPH | system | 1.5.1.5 | folD [NP_308618.1] | -
methenyl tetrahydrofolate cyclohydrolase;methenyltetrahydrofolate cyclohydrolase;5,10-methenyltetrahydrofolate 5-hydrolase (decyclizing);5,10-methenyl-tetrahydropteroyl-[gamma-Glu] 5-hydrolase (decyclizing) | 5-10-METHENYL-THF-GLU-N + H2O <=> FORMYL-THF-GLU-N + H+ | system | 3.5.4.9 | folD [NP_308618.1] | -
cob(I)alamin-dependent methionine synthase | 5-METHYL-THF-GLU-N + L-homocysteine => L-methionine + H4PteGlun | system | 2.1.1.13 | metH [NP_312964.1] | -
serine hydroxymethyltransferase;5,10-methylenetetrahydrofolate:glycine hydroxymethyltransferase | L-serine + H4PteGlun <=> glycine + (-)CH2H4folate + H2O | system | 2.1.2.1 | glyA [NP_311444.1] | -
gcv system;glycine decarboxylase;glycine cleavage complex | glycine + NAD+ + H4PteGlun <=> ammonium + CO2 + (-)CH2H4folate + NADH | system | - | lpd [NP_308147.1] or gcvP [NP_311801.1] or gcvT [NP_311803.1] | -
5,10-methylenetetrahydrofolate reductase;methylene tetrahydrofolate reductase | (-)CH2H4folate + NADH + H+ => 5-METHYL-THF-GLU-N + NAD+ | system | 1.5.1.20 | metF [NP_312897.1] | -
dTMP synthase;thymidylate synthase;5,10-methylenetetrahydrofolate:dUMP C-methyltransferase | dUMP + (-)CH2H4folate => DIHYDROFOLATE-GLU-N + dTMP | system | 2.1.1.45 | thyA [NP_311711.1] | -
dihydrofolate reductase | DIHYDROFOLATE-GLU-N + NADPH + H+ => NADP+ + H4PteGlun | system | 1.5.1.3 | folA [NP_308078.2] or folM [NP_310339.1] | -

Subsystem: N10-formyl-tetrahydrofolate biosynthesis